One subsystem of MegaModel for ASV00177;seqs=186095;samples=840 from 1 members (ModelSEED/MicrobiomeNotebooks), a genome-scale metabolic model of an organism or community that the file does not name: 3 reactions.
The model file names no subsystems; reactions are grouped by the subsystem or pathway that their identifiers have in BiGG, VMH, KEGG or MetaCyc, so a group may be only a fragment of its pathway.

- octadecanoate (n-C18:0) [periplasm] + H+ [periplasm] → H+ [cytosol] + octadecanoate (n-C18:0) [cytosol]. Octadecanoate transport via proton symport, periplasmatic, no gene assigned.
- Diphosphate [extracellular space] ⇌ Diphosphate [periplasm]. Diphosphate diffusion extracellular to periplasm, no gene assigned.
- tetradecanoate (n-C14:0) [periplasm] + H+ [periplasm] → H+ [cytosol] + tetradecanoate (n-C14:0) [cytosol]. Tetradecanoate transport via proton symport, periplasmatic, no gene assigned.

Subsystem: Transport